Pathway: Metabolic pathways - Rhodoferax saidenbachensis (part 1 of 5)
KEGG pathway rsb01100
Organism: Rhodoferax saidenbachensis (Prokaryotes > Bacteria > Betaproteobacteria > Rhodoferax)
Genes are placed on KEGG's reference pathway by orthology. The organism may not use every step.
Only part of this genome's gene assignments is listed here.
Class: Pathway map

## beta-Oxidation (module M00087, complete in this genome)
1) Palmitoyl-CoA <=> trans-Hexadec-2-enoyl-CoA. Palmitoyl-CoA + FAD <=> trans-Hexadec-2-enoyl-CoA + FADH2 (R01279, EC 1.3.8.7). Catalysed by acyl-CoA dehydrogenase: RS694_17510.
2) trans-Hexadec-2-enoyl-CoA <=> (S)-3-Hydroxyhexadecanoyl-CoA. (S)-3-Hydroxyhexadecanoyl-CoA <=> trans-Hexadec-2-enoyl-CoA + H2O (R04738, EC 4.2.1.17). Catalysed by enoyl-CoA hydratase: RS694_16965; 3-hydroxyacyl-CoA dehydrogenase / enoyl-CoA hydratase / 3-hydroxybutyryl-CoA epimerase: RS694_11105.
3) (S)-3-Hydroxyhexadecanoyl-CoA <=> 3-Oxopalmitoyl-CoA. (S)-3-Hydroxyhexadecanoyl-CoA + NAD+ <=> 3-Oxopalmitoyl-CoA + NADH + H+ (R04737, EC 1.1.1.35). Catalysed by 3-hydroxyacyl-CoA dehydrogenase / enoyl-CoA hydratase / 3-hydroxybutyryl-CoA epimerase: RS694_11105; 3-hydroxyacyl-CoA dehydrogenase: RS694_17560.
4) 3-Oxopalmitoyl-CoA <=> Tetradecanoyl-CoA + Acetyl-CoA. Reaction R03991.
5) Tetradecanoyl-CoA <=> trans-Tetradec-2-enoyl-CoA. Tetradecanoyl-CoA + FAD <=> trans-Tetradec-2-enoyl-CoA + FADH2 (R03990, EC 1.3.8.7). Catalysed by acyl-CoA dehydrogenase: RS694_17510.
6) trans-Tetradec-2-enoyl-CoA <=> (S)-3-Hydroxytetradecanoyl-CoA. (S)-3-Hydroxytetradecanoyl-CoA <=> trans-Tetradec-2-enoyl-CoA + H2O (R04740, EC 4.2.1.17). Catalysed by enoyl-CoA hydratase: RS694_16965; 3-hydroxyacyl-CoA dehydrogenase / enoyl-CoA hydratase / 3-hydroxybutyryl-CoA epimerase: RS694_11105.
7) (S)-3-Hydroxytetradecanoyl-CoA <=> 3-Oxotetradecanoyl-CoA. (S)-3-Hydroxytetradecanoyl-CoA + NAD+ <=> 3-Oxotetradecanoyl-CoA + NADH (R04739, EC 1.1.1.35). Catalysed by 3-hydroxyacyl-CoA dehydrogenase / enoyl-CoA hydratase / 3-hydroxybutyryl-CoA epimerase: RS694_11105; 3-hydroxyacyl-CoA dehydrogenase: RS694_17560.
8) 3-Oxotetradecanoyl-CoA <=> Lauroyl-CoA + Acetyl-CoA. Reaction R03858.
9) Lauroyl-CoA <=> 2-trans-Dodecenoyl-CoA. Lauroyl-CoA + FAD <=> 2-trans-Dodecenoyl-CoA + FADH2 (R03857, EC 1.3.8.7). Catalysed by acyl-CoA dehydrogenase: RS694_17510.
10) 2-trans-Dodecenoyl-CoA <=> (S)-3-Hydroxydodecanoyl-CoA. (S)-3-Hydroxydodecanoyl-CoA <=> 2-trans-Dodecenoyl-CoA + H2O (R04170, EC 4.2.1.17). Catalysed by enoyl-CoA hydratase: RS694_16965; 3-hydroxyacyl-CoA dehydrogenase / enoyl-CoA hydratase / 3-hydroxybutyryl-CoA epimerase: RS694_11105.
11) (S)-3-Hydroxydodecanoyl-CoA <=> 3-Oxododecanoyl-CoA. (S)-3-Hydroxydodecanoyl-CoA + NAD+ <=> 3-Oxododecanoyl-CoA + NADH + H+ (R04741, EC 1.1.1.35). Catalysed by 3-hydroxyacyl-CoA dehydrogenase / enoyl-CoA hydratase / 3-hydroxybutyryl-CoA epimerase: RS694_11105; 3-hydroxyacyl-CoA dehydrogenase: RS694_17560.
12) 3-Oxododecanoyl-CoA <=> Decanoyl-CoA + Acetyl-CoA. Reaction R04742.
13) Decanoyl-CoA <=> trans-Dec-2-enoyl-CoA. Decanoyl-CoA + FAD <=> trans-Dec-2-enoyl-CoA + FADH2 (R04754, EC 1.3.8.7). Catalysed by acyl-CoA dehydrogenase: RS694_17510.
14) trans-Dec-2-enoyl-CoA <=> (S)-Hydroxydecanoyl-CoA. (S)-Hydroxydecanoyl-CoA <=> trans-Dec-2-enoyl-CoA + H2O (R04744, EC 4.2.1.17). Catalysed by enoyl-CoA hydratase: RS694_16965; 3-hydroxyacyl-CoA dehydrogenase / enoyl-CoA hydratase / 3-hydroxybutyryl-CoA epimerase: RS694_11105.
15) (S)-Hydroxydecanoyl-CoA <=> 3-Oxodecanoyl-CoA. (S)-Hydroxydecanoyl-CoA + NAD+ <=> 3-Oxodecanoyl-CoA + NADH + H+ (R04743, EC 1.1.1.35). Catalysed by 3-hydroxyacyl-CoA dehydrogenase: RS694_17560.
16) 3-Oxodecanoyl-CoA <=> Octanoyl-CoA + Acetyl-CoA. Reaction R03778.
17) Octanoyl-CoA <=> trans-Oct-2-enoyl-CoA. Octanoyl-CoA + FAD <=> trans-Oct-2-enoyl-CoA + FADH2 (R03777, EC 1.3.8.7). Catalysed by acyl-CoA dehydrogenase: RS694_17510.
18) trans-Oct-2-enoyl-CoA <=> (S)-3-Hydroxyoctanoyl-CoA. (S)-3-Hydroxyoctanoyl-CoA <=> trans-Oct-2-enoyl-CoA + H2O (R04746, EC 4.2.1.17). Catalysed by enoyl-CoA hydratase: RS694_16965; 3-hydroxyacyl-CoA dehydrogenase / enoyl-CoA hydratase / 3-hydroxybutyryl-CoA epimerase: RS694_11105.
19) (S)-3-Hydroxyoctanoyl-CoA <=> 3-Oxooctanoyl-CoA. (S)-3-Hydroxyoctanoyl-CoA + NAD+ <=> 3-Oxooctanoyl-CoA + NADH + H+ (R04745, EC 1.1.1.35). Catalysed by 3-hydroxyacyl-CoA dehydrogenase / enoyl-CoA hydratase / 3-hydroxybutyryl-CoA epimerase: RS694_11105; 3-hydroxyacyl-CoA dehydrogenase: RS694_17560.
20) 3-Oxooctanoyl-CoA <=> Hexanoyl-CoA + Acetyl-CoA. Reaction R04747.
21) Hexanoyl-CoA <=> trans-Hex-2-enoyl-CoA. Hexanoyl-CoA + FAD <=> trans-Hex-2-enoyl-CoA + FADH2 (R04751, EC 1.3.8.1, 1.3.8.7). Catalysed by butyryl-CoA dehydrogenase: RS694_03285; acyl-CoA dehydrogenase: RS694_17510.
22) trans-Hex-2-enoyl-CoA <=> (S)-Hydroxyhexanoyl-CoA. (S)-Hydroxyhexanoyl-CoA <=> trans-Hex-2-enoyl-CoA + H2O (R04749, EC 4.2.1.17). Catalysed by enoyl-CoA hydratase: RS694_16965; 3-hydroxyacyl-CoA dehydrogenase / enoyl-CoA hydratase / 3-hydroxybutyryl-CoA epimerase: RS694_11105.
23) (S)-Hydroxyhexanoyl-CoA <=> 3-Oxohexanoyl-CoA. (S)-Hydroxyhexanoyl-CoA + NAD+ <=> 3-Oxohexanoyl-CoA + NADH + H+ (R04748, EC 1.1.1.35). Catalysed by 3-hydroxyacyl-CoA dehydrogenase / enoyl-CoA hydratase / 3-hydroxybutyryl-CoA epimerase: RS694_11105; 3-hydroxyacyl-CoA dehydrogenase: RS694_17560.
24) 3-Oxohexanoyl-CoA <=> Butanoyl-CoA + Acetyl-CoA. Acetyl-CoA + Butanoyl-CoA <=> CoA + 3-Oxohexanoyl-CoA (R01177, EC 2.3.1.9). Catalysed by acetyl-CoA C-acetyltransferase: RS694_03270, RS694_06035, RS694_09110, RS694_09750, RS694_09845, RS694_11100.
25) Butanoyl-CoA <=> Crotonoyl-CoA. Butanoyl-CoA + FAD <=> FADH2 + Crotonoyl-CoA (R01175, EC 1.3.8.1, 1.3.8.7). Catalysed by butyryl-CoA dehydrogenase: RS694_03285; acyl-CoA dehydrogenase: RS694_17510.
26) Crotonoyl-CoA <=> (S)-3-Hydroxybutanoyl-CoA. (S)-3-Hydroxybutanoyl-CoA <=> Crotonoyl-CoA + H2O (R03026, EC 4.2.1.17). Catalysed by enoyl-CoA hydratase: RS694_16965; 3-hydroxyacyl-CoA dehydrogenase / enoyl-CoA hydratase / 3-hydroxybutyryl-CoA epimerase: RS694_11105.
27) (S)-3-Hydroxybutanoyl-CoA <=> Acetoacetyl-CoA. (S)-3-Hydroxybutanoyl-CoA + NAD+ <=> Acetoacetyl-CoA + NADH + H+ (R01975, EC 1.1.1.35). Catalysed by 3-hydroxyacyl-CoA dehydrogenase / enoyl-CoA hydratase / 3-hydroxybutyryl-CoA epimerase: RS694_11105; 3-hydroxyacyl-CoA dehydrogenase: RS694_17560.
28) Acetoacetyl-CoA <=> Acetyl-CoA. 2 Acetyl-CoA <=> CoA + Acetoacetyl-CoA (R00238, EC 2.3.1.9). Catalysed by acetyl-CoA C-acetyltransferase: RS694_03270, RS694_06035, RS694_09110, RS694_09750, RS694_09845, RS694_11100.

## Tetrahydrofolate biosynthesis, GTP => THF (module M00126, complete in this genome)
1) GTP <=> Formamidopyrimidine nucleoside triphosphate. GTP + H2O <=> Formamidopyrimidine nucleoside triphosphate (R00428, EC 3.5.4.16). Catalysed by GTP cyclohydrolase IA: RS694_15820.
2) Formamidopyrimidine nucleoside triphosphate <=> 2,5-Diaminopyrimidine nucleoside triphosphate. Formamidopyrimidine nucleoside triphosphate + H2O <=> 2,5-Diaminopyrimidine nucleoside triphosphate + Formate (R05046, EC 3.5.4.16). Catalysed by GTP cyclohydrolase IA: RS694_15820.
3) 2,5-Diaminopyrimidine nucleoside triphosphate <=> 2,5-Diamino-6-(5'-triphosphoryl-3',4'-trihydroxy-2'-oxopentyl)-amino-4-oxopyrimidine (R05048, EC 3.5.4.16). Catalysed by GTP cyclohydrolase IA: RS694_15820.
4) 2,5-Diamino-6-(5'-triphosphoryl-3',4'-trihydroxy-2'-oxopentyl)-amino-4-oxopyrimidine <=> 7,8-Dihydroneopterin 3'-triphosphate. 7,8-Dihydroneopterin 3'-triphosphate + H2O <=> 2,5-Diamino-6-(5'-triphosphoryl-3',4'-trihydroxy-2'-oxopentyl)-amino-4-oxopyrimidine (R04639, EC 3.5.4.16). Catalysed by GTP cyclohydrolase IA: RS694_15820.
5) 7,8-Dihydroneopterin 3'-triphosphate <=> Dihydroneopterin phosphate. Reaction R04638.
6) Dihydroneopterin phosphate <=> 7,8-Dihydroneopterin. Reaction R04621.
- Alternative to steps 5-6: 7,8-Dihydroneopterin 3'-triphosphate <=> 7,8-Dihydroneopterin. 7,8-Dihydroneopterin 3'-triphosphate + 3 H2O <=> 7,8-Dihydroneopterin + 3 Orthophosphate (R04620, EC 3.1.3.1). Catalysed by alkaline phosphatase D: RS694_09295.
7) 7,8-Dihydroneopterin <=> 6-(Hydroxymethyl)-7,8-dihydropterin. 7,8-Dihydroneopterin <=> Glycolaldehyde + 6-(Hydroxymethyl)-7,8-dihydropterin (R03504, EC 4.1.2.25). Catalysed by 7,8-dihydroneopterin aldolase/epimerase/oxygenase: RS694_03600.
8) 6-(Hydroxymethyl)-7,8-dihydropterin <=> 6-Hydroxymethyl-7,8-dihydropterin diphosphate. ATP + 6-(Hydroxymethyl)-7,8-dihydropterin <=> AMP + 6-Hydroxymethyl-7,8-dihydropterin diphosphate (R03503, EC 2.7.6.3). Catalysed by 2-amino-4-hydroxy-6-hydroxymethyldihydropteridine diphosphokinase: RS694_13090.
9) From the product of step 7: 6-(Hydroxymethyl)-7,8-dihydropterin <=> Dihydropteroate. 6-(Hydroxymethyl)-7,8-dihydropterin + 4-Aminobenzoate <=> Dihydropteroate + H2O (R03066, EC 2.5.1.15). Catalysed by dihydropteroate synthase: RS694_07245.
10) From the product of step 8: 6-Hydroxymethyl-7,8-dihydropterin diphosphate <=> Dihydropteroate. 6-Hydroxymethyl-7,8-dihydropterin diphosphate + 4-Aminobenzoate <=> Diphosphate + Dihydropteroate (R03067, EC 2.5.1.15). Catalysed by dihydropteroate synthase: RS694_07245.
11) Dihydropteroate <=> Dihydrofolate. ATP + Dihydropteroate + L-Glutamate <=> ADP + Orthophosphate + Dihydrofolate (R02237, EC 6.3.2.12, 6.3.2.17). Catalysed by dihydrofolate synthase / folylpolyglutamate synthase: RS694_05245.
12) Dihydrofolate <=> Tetrahydrofolate. Tetrahydrofolate + NAD+ <=> Dihydrofolate + NADH + H+ (R00936, EC 1.5.1.3). Catalysed by dihydrofolate reductase: RS694_06830. Alternatively: Tetrahydrofolate + NADP+ <=> Dihydrofolate + NADPH + H+ (R00939, EC 1.5.1.3). Catalysed by dihydrofolate reductase: RS694_06830.

## De novo purine biosynthesis, PRPP + glutamine => IMP (module M00048, complete in this genome)
1) 5-Phospho-alpha-D-ribose 1-diphosphate + L-Glutamine <=> 5-Phosphoribosylamine. 5-Phosphoribosylamine + Diphosphate + L-Glutamate <=> L-Glutamine + 5-Phospho-alpha-D-ribose 1-diphosphate + H2O (R01072, EC 2.4.2.14). Catalysed by amidophosphoribosyltransferase: RS694_05260.
2) 5-Phosphoribosylamine <=> 5'-Phosphoribosylglycinamide. ATP + 5-Phosphoribosylamine + Glycine <=> ADP + Orthophosphate + 5'-Phosphoribosylglycinamide (R04144, EC 6.3.4.13). Catalysed by phosphoribosylamine---glycine ligase: RS694_09570.
3) 5'-Phosphoribosylglycinamide <=> 5'-Phosphoribosyl-N-formylglycinamide. 10-Formyltetrahydrofolate + 5'-Phosphoribosylglycinamide <=> Tetrahydrofolate + 5'-Phosphoribosyl-N-formylglycinamide (R04325, EC 2.1.2.2). Catalysed by phosphoribosylglycinamide formyltransferase 1: RS694_15205. Alternatively: Formate + ATP + 5'-Phosphoribosylglycinamide <=> ADP + Orthophosphate + 5'-Phosphoribosyl-N-formylglycinamide (R06974, EC 6.3.1.21). Catalysed by phosphoribosylglycinamide formyltransferase 2: RS694_18660.
4) 5'-Phosphoribosyl-N-formylglycinamide <=> 2-(Formamido)-N1-(5'-phosphoribosyl)acetamidine. ATP + 5'-Phosphoribosyl-N-formylglycinamide + L-Glutamine + H2O <=> ADP + Orthophosphate + 2-(Formamido)-N1-(5'-phosphoribosyl)acetamidine + L-Glutamate (R04463, EC 6.3.5.3). Catalysed by phosphoribosylformylglycinamidine synthase: RS694_09755.
5) 2-(Formamido)-N1-(5'-phosphoribosyl)acetamidine <=> Aminoimidazole ribotide. ATP + 2-(Formamido)-N1-(5'-phosphoribosyl)acetamidine <=> ADP + Orthophosphate + Aminoimidazole ribotide (R04208, EC 6.3.3.1). Catalysed by phosphoribosylformylglycinamidine cyclo-ligase: RS694_13115.
6) Aminoimidazole ribotide <=> 5-Carboxyamino-1-(5-phospho-D-ribosyl)imidazole. ATP + Aminoimidazole ribotide + HCO3- <=> ADP + Orthophosphate + 5-Carboxyamino-1-(5-phospho-D-ribosyl)imidazole (R07404, EC 6.3.4.18). Catalysed by 5-(carboxyamino)imidazole ribonucleotide synthase: RS694_19160.
7) 5-Carboxyamino-1-(5-phospho-D-ribosyl)imidazole <=> 1-(5-Phospho-D-ribosyl)-5-amino-4-imidazolecarboxylate (R07405, EC 5.4.99.18). Catalysed by 5-(carboxyamino)imidazole ribonucleotide mutase: RS694_19165.
8) 1-(5-Phospho-D-ribosyl)-5-amino-4-imidazolecarboxylate <=> 1-(5'-Phosphoribosyl)-5-amino-4-(N-succinocarboxamide)-imidazole. ATP + 1-(5-Phospho-D-ribosyl)-5-amino-4-imidazolecarboxylate + L-Aspartate <=> ADP + Orthophosphate + 1-(5'-Phosphoribosyl)-5-amino-4-(N-succinocarboxamide)-imidazole (R04591, EC 6.3.2.6). Catalysed by phosphoribosylaminoimidazole-succinocarboxamide synthase: RS694_19190.
9) 1-(5'-Phosphoribosyl)-5-amino-4-(N-succinocarboxamide)-imidazole <=> 1-(5'-Phosphoribosyl)-5-amino-4-imidazolecarboxamide. 1-(5'-Phosphoribosyl)-5-amino-4-(N-succinocarboxamide)-imidazole <=> Fumarate + 1-(5'-Phosphoribosyl)-5-amino-4-imidazolecarboxamide (R04559, EC 4.3.2.2). Catalysed by adenylosuccinate lyase: RS694_19395.
10) 1-(5'-Phosphoribosyl)-5-amino-4-imidazolecarboxamide <=> 1-(5'-Phosphoribosyl)-5-formamido-4-imidazolecarboxamide. 10-Formyltetrahydrofolate + 1-(5'-Phosphoribosyl)-5-amino-4-imidazolecarboxamide <=> Tetrahydrofolate + 1-(5'-Phosphoribosyl)-5-formamido-4-imidazolecarboxamide (R04560, EC 2.1.2.3). Catalysed by phosphoribosylaminoimidazolecarboxamide formyltransferase / IMP cyclohydrolase: RS694_16900.
11) 1-(5'-Phosphoribosyl)-5-formamido-4-imidazolecarboxamide <=> IMP. IMP + H2O <=> 1-(5'-Phosphoribosyl)-5-formamido-4-imidazolecarboxamide (R01127, EC 3.5.4.10). Catalysed by phosphoribosylaminoimidazolecarboxamide formyltransferase / IMP cyclohydrolase: RS694_16900.

## Citrate cycle (TCA cycle, Krebs cycle) (module M00009, complete in this genome)
1) Acetyl-CoA + Oxaloacetate <=> Citrate. Citrate + CoA <=> Acetyl-CoA + H2O + Oxaloacetate (R00351, EC 2.3.3.1). Catalysed by citrate synthase: RS694_06355.
2) Citrate <=> Isocitrate. Citrate <=> cis-Aconitate + H2O (R01325, EC 4.2.1.3). Catalysed by aconitate hydratase 2 / 2-methylisocitrate dehydratase: RS694_06405; aconitate hydratase A / 2-methylisocitrate dehydratase: acnA (RS694_13410). Then: Isocitrate <=> cis-Aconitate + H2O (R01900, EC 4.2.1.3). Catalysed by aconitate hydratase 2 / 2-methylisocitrate dehydratase: RS694_06405; aconitate hydratase A / 2-methylisocitrate dehydratase: acnA. Alternatively: Citrate <=> Isocitrate (R01324, EC 4.2.1.3). Catalysed by aconitate hydratase 2 / 2-methylisocitrate dehydratase: RS694_06405; aconitate hydratase A / 2-methylisocitrate dehydratase: acnA.
3) Isocitrate <=> 2-Oxoglutarate. Isocitrate + NADP+ <=> Oxalosuccinate + NADPH + H+ (R01899, EC 1.1.1.42). Catalysed by isocitrate dehydrogenase: RS694_08255, RS694_08265. Then: Oxalosuccinate <=> 2-Oxoglutarate + CO2 (R00268, EC 1.1.1.42). Catalysed by isocitrate dehydrogenase: RS694_08255, RS694_08265. Alternatively: Isocitrate + NADP+ <=> 2-Oxoglutarate + CO2 + NADPH + H+ (R00267, EC 1.1.1.42). Catalysed by isocitrate dehydrogenase: RS694_08255, RS694_08265.
4) 2-Oxoglutarate + Enzyme N6-(lipoyl)lysine => [Dihydrolipoyllysine-residue succinyltransferase] S-succinyldihydrolipoyllysine. 2-Oxoglutarate + Thiamin diphosphate <=> 3-Carboxy-1-hydroxypropyl-ThPP + CO2 (R00621, EC 1.2.4.2). Catalysed by 2-oxoglutarate dehydrogenase E1 component: RS694_11430. Then: 3-Carboxy-1-hydroxypropyl-ThPP + Enzyme N6-(lipoyl)lysine <=> [Dihydrolipoyllysine-residue succinyltransferase] S-succinyldihydrolipoyllysine + Thiamin diphosphate (R03316, EC 1.2.4.2). Catalysed by 2-oxoglutarate dehydrogenase E1 component: RS694_11430. Alternatively: 2-Oxoglutarate + Enzyme N6-(lipoyl)lysine <=> [Dihydrolipoyllysine-residue succinyltransferase] S-succinyldihydrolipoyllysine + CO2 (R01700, EC 1.2.4.2). Catalysed by 2-oxoglutarate dehydrogenase E1 component: RS694_11430.
5) [Dihydrolipoyllysine-residue succinyltransferase] S-succinyldihydrolipoyllysine => Succinyl-CoA + Enzyme N6-(dihydrolipoyl)lysine. Succinyl-CoA + Enzyme N6-(dihydrolipoyl)lysine <=> CoA + [Dihydrolipoyllysine-residue succinyltransferase] S-succinyldihydrolipoyllysine (R02570, EC 2.3.1.61). Catalysed by 2-oxoglutarate dehydrogenase E2 component (dihydrolipoamide succinyltransferase): RS694_11425.
6) Enzyme N6-(dihydrolipoyl)lysine <=> Enzyme N6-(lipoyl)lysine. Enzyme N6-(dihydrolipoyl)lysine + NAD+ <=> Enzyme N6-(lipoyl)lysine + NADH + H+ (R07618, EC 1.8.1.4). Catalysed by dihydrolipoyl dehydrogenase: RS694_11420, RS694_11705.
7) Succinyl-CoA <=> Succinate. ATP + Succinate + CoA <=> ADP + Orthophosphate + Succinyl-CoA (R00405, EC 6.2.1.5). Catalysed by succinyl-CoA synthetase alpha subunit: RS694_19510; succinyl-CoA synthetase beta subunit: RS694_19515.
8) Succinate <=> Fumarate. Quinone + Succinate <=> Hydroquinone + Fumarate (R02164, EC 1.3.5.1). Catalysed by succinate dehydrogenase flavoprotein subunit: RS694_06370; succinate dehydrogenase iron-sulfur subunit: sdhB (RS694_06365); succinate dehydrogenase cytochrome b subunit: RS694_06380; succinate dehydrogenase membrane anchor subunit: RS694_06375.
9) Fumarate <=> (S)-Malate. (S)-Malate <=> Fumarate + H2O (R01082, EC 4.2.1.2). Catalysed by fumarate hydratase, class I: RS694_07685; fumarate hydratase, class II: RS694_07690.
10) (S)-Malate <=> Oxaloacetate. (S)-Malate + NAD+ <=> Oxaloacetate + NADH + H+ (R00342, EC 1.1.1.37). Catalysed by malate dehydrogenase: RS694_06390.

## Gluconeogenesis, oxaloacetate => fructose-6P (module M00003, complete in this genome)
1) Oxaloacetate <=> Phosphoenolpyruvate. GTP + Oxaloacetate <=> GDP + Phosphoenolpyruvate + CO2 (R00431, EC 4.1.1.32). Catalysed by phosphoenolpyruvate carboxykinase (GTP): RS694_01005. Alternatively: ITP + Oxaloacetate <=> IDP + Phosphoenolpyruvate + CO2 (R00726, EC 4.1.1.32). Catalysed by phosphoenolpyruvate carboxykinase (GTP): RS694_01005.
2) Phosphoenolpyruvate <=> 2-Phospho-D-glycerate. 2-Phospho-D-glycerate <=> Phosphoenolpyruvate + H2O (R00658, EC 4.2.1.11). Catalysed by enolase 1/2/3: RS694_13570.
3) 2-Phospho-D-glycerate <=> 3-Phospho-D-glycerate (R01518, EC 5.4.2.11). Catalysed by 2,3-bisphosphoglycerate-dependent phosphoglycerate mutase: gpmA (RS694_15770); 2,3-bisphosphoglycerate-dependent phosphoglycerate mutase: RS694_03580.
4) 3-Phospho-D-glycerate <=> 3-Phospho-D-glyceroyl phosphate. ATP + 3-Phospho-D-glycerate <=> ADP + 3-Phospho-D-glyceroyl phosphate (R01512, EC 2.7.2.3). Catalysed by phosphoglycerate kinase: RS694_19215.
5) 3-Phospho-D-glyceroyl phosphate <=> D-Glyceraldehyde 3-phosphate. D-Glyceraldehyde 3-phosphate + Orthophosphate + NAD+ <=> 3-Phospho-D-glyceroyl phosphate + NADH + H+ (R01061, EC 1.2.1.12). Catalysed by glyceraldehyde 3-phosphate dehydrogenase (phosphorylating): RS694_19880.
6) D-Glyceraldehyde 3-phosphate <=> Glycerone phosphate (R01015, EC 5.3.1.1). Catalysed by triosephosphate isomerase (TIM): RS694_13965.
7) Glycerone phosphate + D-Glyceraldehyde 3-phosphate <=> D-Fructose 1,6-bisphosphate. D-Fructose 1,6-bisphosphate <=> Glycerone phosphate + D-Glyceraldehyde 3-phosphate (R01068, EC 4.1.2.13). Catalysed by fructose-bisphosphate aldolase, class II: RS694_19195.
8) D-Fructose 1,6-bisphosphate <=> D-Fructose 6-phosphate. D-Fructose 1,6-bisphosphate + H2O <=> D-Fructose 6-phosphate + Orthophosphate (R00762, EC 3.1.3.11). Catalysed by fructose-1,6-bisphosphatase I: RS694_05095.

## Deoxyribonucleotide biosynthesis, ADP/GDP/CDP/UDP => dATP/dGTP/dCTP/dUTP (module M00053, complete in this genome)
1) ADP <=> dADP. dADP + Thioredoxin disulfide + H2O <=> Thioredoxin + ADP (R02017, EC 1.17.4.1). Catalysed by ribonucleoside-diphosphate reductase alpha chain: RS694_17040; ribonucleoside-diphosphate reductase beta chain: RS694_17045.
2) dADP <=> dATP. ATP + dADP <=> ADP + dATP (R01137, EC 2.7.4.6). Catalysed by nucleoside-diphosphate kinase: RS694_11370.
3) New starting compound: GDP <=> dGDP. dGDP + Thioredoxin disulfide + H2O <=> GDP + Thioredoxin (R02019, EC 1.17.4.1). Catalysed by ribonucleoside-diphosphate reductase alpha chain: RS694_17040; ribonucleoside-diphosphate reductase beta chain: RS694_17045.
4) dGDP <=> dGTP. ATP + dGDP <=> ADP + dGTP (R01857, EC 2.7.4.6). Catalysed by nucleoside-diphosphate kinase: RS694_11370.
5) New starting compound: CDP <=> dCDP. dCDP + Thioredoxin disulfide + H2O <=> Thioredoxin + CDP (R02024, EC 1.17.4.1). Catalysed by ribonucleoside-diphosphate reductase alpha chain: RS694_17040; ribonucleoside-diphosphate reductase beta chain: RS694_17045.
6) dCDP <=> dCTP. ATP + dCDP <=> ADP + dCTP (R02326, EC 2.7.4.6). Catalysed by nucleoside-diphosphate kinase: RS694_11370.
7) New starting compound: UDP <=> dUDP. dUDP + Thioredoxin disulfide + H2O <=> Thioredoxin + UDP (R02018, EC 1.17.4.1). Catalysed by ribonucleoside-diphosphate reductase alpha chain: RS694_17040; ribonucleoside-diphosphate reductase beta chain: RS694_17045.
8) dUDP <=> dUTP. ATP + dUDP <=> ADP + dUTP (R02331, EC 2.7.4.6). Catalysed by nucleoside-diphosphate kinase: RS694_11370.

## Valine/isoleucine biosynthesis, pyruvate => valine / 2-oxobutanoate => isoleucine (module M00019, complete in this genome)
1) Pyruvate <=> (S)-2-Acetolactate. (S)-2-Acetolactate + CO2 <=> 2 Pyruvate (R00226, EC 2.2.1.6). Catalysed by acetolactate synthase I/II/III large subunit: RS694_08850; acetolactate synthase I/III small subunit: RS694_07570.
2) (S)-2-Acetolactate => 3-Hydroxy-3-methyl-2-oxobutanoic acid. Reaction R05071.
3) 3-Hydroxy-3-methyl-2-oxobutanoic acid => (R)-2,3-Dihydroxy-3-methylbutanoate. Reaction R04440.
4) (R)-2,3-Dihydroxy-3-methylbutanoate <=> 3-Methyl-2-oxobutanoic acid. (R)-2,3-Dihydroxy-3-methylbutanoate <=> 3-Methyl-2-oxobutanoic acid + H2O (R04441, EC 4.2.1.9). Catalysed by dihydroxy-acid dehydratase: RS694_07750.
5) 3-Methyl-2-oxobutanoic acid <=> L-Valine. L-Valine + 2-Oxoglutarate <=> 3-Methyl-2-oxobutanoic acid + L-Glutamate (R01214, EC 2.6.1.42). Catalysed by branched-chain amino acid aminotransferase: RS694_17755.
6) New starting compound: 2-Oxobutanoate <=> (S)-2-Aceto-2-hydroxybutanoate. Pyruvate + 2-Oxobutanoate <=> (S)-2-Aceto-2-hydroxybutanoate + CO2 (R08648, EC 2.2.1.6). Catalysed by acetolactate synthase I/II/III large subunit: RS694_08850; acetolactate synthase I/III small subunit: RS694_07570.
7) (S)-2-Aceto-2-hydroxybutanoate => (R)-3-Hydroxy-3-methyl-2-oxopentanoate. Reaction R05069.
8) (R)-3-Hydroxy-3-methyl-2-oxopentanoate => (R)-2,3-Dihydroxy-3-methylpentanoate. Reaction R05068.
9) (R)-2,3-Dihydroxy-3-methylpentanoate <=> (S)-3-Methyl-2-oxopentanoic acid. (R)-2,3-Dihydroxy-3-methylpentanoate <=> (S)-3-Methyl-2-oxopentanoic acid + H2O (R05070, EC 4.2.1.9). Catalysed by dihydroxy-acid dehydratase: RS694_07750.
10) (S)-3-Methyl-2-oxopentanoic acid <=> L-Isoleucine. L-Isoleucine + 2-Oxoglutarate <=> (S)-3-Methyl-2-oxopentanoic acid + L-Glutamate (R02199, EC 2.6.1.42). Catalysed by branched-chain amino acid aminotransferase: RS694_17755.

## Glyoxylate cycle (module M00012, complete in this genome)
1) Acetyl-CoA + Oxaloacetate <=> Citrate. Reaction R00351 (RS694_06355), as in step 1 of module M00009.
2) Citrate <=> cis-Aconitate. Reaction R01325 (RS694_06405, acnA), as in step 2 of module M00009.
3) cis-Aconitate <=> Isocitrate. Reaction R01900 (RS694_06405, acnA), as in step 2 of module M00009.
4) Isocitrate <=> Glyoxylate. Isocitrate <=> Succinate + Glyoxylate (R00479, EC 4.1.3.1). Catalysed by isocitrate/methylisocitrate lyase: RS694_08985.
5) Acetyl-CoA + Glyoxylate <=> (S)-Malate. (S)-Malate + CoA <=> Acetyl-CoA + H2O + Glyoxylate (R00472, EC 2.3.3.9). Catalysed by malate synthase: RS694_18480.
6) (S)-Malate <=> Oxaloacetate. Reaction R00342 (RS694_06390), as in step 10 of module M00009.

## Threonine biosynthesis, aspartate => homoserine => threonine (module M00018, complete in this genome)
1) L-Aspartate <=> 4-Phospho-L-aspartate. ATP + L-Aspartate <=> ADP + 4-Phospho-L-aspartate (R00480, EC 2.7.2.4). Catalysed by aspartate kinase: RS694_12200.
2) 4-Phospho-L-aspartate <=> L-Aspartate 4-semialdehyde. L-Aspartate 4-semialdehyde + Orthophosphate + NADP+ <=> 4-Phospho-L-aspartate + NADPH + H+ (R02291, EC 1.2.1.11). Catalysed by aspartate-semialdehyde dehydrogenase: RS694_06325.
3) L-Aspartate 4-semialdehyde <=> L-Homoserine. L-Homoserine + NAD+ <=> L-Aspartate 4-semialdehyde + NADH + H+ (R01773, EC 1.1.1.3). Catalysed by homoserine dehydrogenase: RS694_08660. Alternatively: L-Homoserine + NADP+ <=> L-Aspartate 4-semialdehyde + NADPH + H+ (R01775, EC 1.1.1.3). Catalysed by homoserine dehydrogenase: RS694_08660.
4) L-Homoserine <=> O-Phospho-L-homoserine. ATP + L-Homoserine <=> ADP + O-Phospho-L-homoserine (R01771, EC 2.7.1.39). Catalysed by homoserine kinase type II: RS694_06550.
5) O-Phospho-L-homoserine <=> L-Threonine. O-Phospho-L-homoserine + H2O <=> L-Threonine + Orthophosphate (R01466, EC 4.2.3.1). Catalysed by threonine synthase: RS694_08665.

## Adenine ribonucleotide degradation, AMP => Urate (module M00958, complete in this genome)
1) AMP <=> IMP. Reaction R00181.
2) IMP <=> Inosine. IMP + H2O <=> Inosine + Orthophosphate (R01126, EC 3.1.3.5). Catalysed by 5'-nucleotidase: RS694_04030; 5'/3'-nucleotidase: RS694_08410; 5'-nucleotidase / UDP-sugar diphosphatase: ushA (RS694_15450).
3) From the substrate of step 1: AMP <=> Adenosine. AMP + H2O <=> Adenosine + Orthophosphate (R00183, EC 3.1.3.5). Catalysed by 5'-nucleotidase: RS694_04030; 5'/3'-nucleotidase: RS694_08410; 5'-nucleotidase / UDP-sugar diphosphatase: ushA.
4) Adenosine <=> Inosine. Adenosine + H2O <=> Inosine + Ammonia (R01560, EC 3.5.4.4). Catalysed by purine-nucleoside/S-methyl-5'-thioadenosine phosphorylase / adenosine deaminase: RS694_09095.
5) Inosine <=> Hypoxanthine. Inosine + Orthophosphate <=> Hypoxanthine + alpha-D-Ribose 1-phosphate (R01863, EC 2.4.2.1). Catalysed by purine-nucleoside/S-methyl-5'-thioadenosine phosphorylase / adenosine deaminase: RS694_09095; purine/pyrimidine-nucleoside phosphorylase: RS694_05230.
6) Hypoxanthine <=> Xanthine. Hypoxanthine + NAD+ + H2O <=> Xanthine + NADH + H+ (R01768, EC 1.17.1.4). Catalysed by xanthine dehydrogenase small subunit: RS694_04880; xanthine dehydrogenase large subunit: RS694_04875.
7) Xanthine <=> Urate. Xanthine + NAD+ + H2O <=> Urate + NADH + H+ (R02103, EC 1.17.1.4). Catalysed by xanthine dehydrogenase small subunit: RS694_04880; xanthine dehydrogenase large subunit: RS694_04875.

## Riboflavin biosynthesis, plants and bacteria, GTP => riboflavin/FMN/FAD (module M00125, complete in this genome)
1) GTP <=> 2,5-Diamino-6-(5-phospho-D-ribosylamino)pyrimidin-4(3H)-one. GTP + 4 H2O <=> Formate + 2,5-Diamino-6-(5-phospho-D-ribosylamino)pyrimidin-4(3H)-one + 2 Orthophosphate (R00425, EC 3.5.4.25). Catalysed by 3,4-dihydroxy 2-butanone 4-phosphate synthase / GTP cyclohydrolase II: RS694_12320.
